Glycerophospholipid metabolism - Corynebacterium pseudotuberculosis 48252
KEGG pathway cpse00564
Organism: Corynebacterium pseudotuberculosis 48252 (Prokaryotes > Bacteria > Actinomycetota > Corynebacterium)
Projected from a reference pathway through KEGG orthologs, so not all of it need apply to this organism.
Class: Metabolism > Lipid metabolism

[Reactions]
  Phosphatidate => CDP-diacylglycerol. CTP + Phosphatidate <=> Diphosphate + CDP-diacylglycerol (R01799, EC 2.7.7.41). Catalysed by phosphatidate cytidylyltransferase: CPTA_01887.
  sn-Glycero-3-phosphocholine => sn-Glycerol 3-phosphate + Choline. sn-Glycero-3-phosphocholine + H2O <=> Choline + sn-Glycerol 3-phosphate (R01030, EC 3.1.4.46). Catalysed by glycerophosphoryl diester phosphodiesterase: CPTA_00362, CPTA_00389.
  sn-Glycerol 3-phosphate <=> Glycerone phosphate. sn-Glycerol 3-phosphate + NAD+ <=> Glycerone phosphate + NADH + H+ (R00842, EC 1.1.1.94). Catalysed by glycerol-3-phosphate dehydrogenase (NAD(P)+): CPTA_01478.
  1-Acyl-sn-glycerol 3-phosphate => Phosphatidate. Phosphatidate + CoA <=> 1-Acyl-sn-glycerol 3-phosphate + Acyl-CoA (R02241, EC 2.3.1.51). Catalysed by 1-acyl-sn-glycerol-3-phosphate acyltransferase: CPTA_02001.
  sn-Glycerol 3-phosphate <=> Glycerone phosphate. sn-Glycerol 3-phosphate + NADP+ <=> Glycerone phosphate + NADPH + H+ (R00844, EC 1.1.1.94). Catalysed by glycerol-3-phosphate dehydrogenase (NAD(P)+): CPTA_01478.
  sn-Glycerol 3-phosphate <=> Glycerone phosphate. sn-Glycerol 3-phosphate + FAD <=> Glycerone phosphate + FADH2 (R00848, EC 1.1.5.3). Catalysed by glycerol-3-phosphate dehydrogenase: CPTA_00251.
  sn-Glycero-3-phosphoethanolamine => Ethanolamine + sn-Glycerol 3-phosphate. sn-Glycero-3-phosphoethanolamine + H2O <=> Ethanolamine + sn-Glycerol 3-phosphate (R01470, EC 3.1.4.46). Catalysed by glycerophosphoryl diester phosphodiesterase: CPTA_00362, CPTA_00389.
  CDP-diacylglycerol => Phosphatidylglycerophosphate. CDP-diacylglycerol + sn-Glycerol 3-phosphate <=> CMP + Phosphatidylglycerophosphate (R01801, EC 2.7.8.5). Catalysed by CDP-diacylglycerol---glycerol-3-phosphate 3-phosphatidyltransferase: CPTA_01837.
  Phosphatidylglycerol => Cardiolipin. 2 Phosphatidylglycerol <=> Cardiolipin + Glycerol (R07390, EC 2.7.8.-). Catalysed by cardiolipin synthase A/B: CPTA_00207.
